One subsystem of Model Exported from COBRA Toolbox (emilpaulitz/PCM), a genome-scale metabolic model of an organism or community that the file does not name: 7 reactions and 90 genes.

1. ATP phosphohydrolase, EC 3.6.1.5, 3.6.1.8, 3.6.1.15, 3.6.1.-, 7.1.2.2
   H2O, water + Adenosine 5-triphosphate → Adenosine 5-diphosphate + Orthophosphate + H+, proton  (chloroplast)
   Genes: lcl_OU466857.2_prot_CAH2036761.1_2329 and lcl_OU466858.1_prot_CAH2043040.1_33

2. ATPase_h, EC 3.6.3.14
   Adenosine 5-diphosphate [chloroplast] + Orthophosphate [chloroplast] + 4 H+, proton [thylakoidLumen] ⇌ H2O, water [chloroplast] + Adenosine 5-triphosphate [chloroplast] + 3 H+, proton [chloroplast]
   Genes: (atpA_GeneID:32282083_ATP_synthase_CF1_alpha_subunit or lcl_OU466859.2_prot_CAH2052028.1_678 or lcl_OU466859.2_prot_CAH2052104.1_716 or lcl_OU466859.2_prot_CAH2052110.1_719) and atpF_GeneID:32282099_ATP_synthase_CF0_B_subunit and atpH_GeneID:32282107_ATP_synthase_CF0_C_subunit and atpI_GeneID:32282131_ATP_synthase_CF0_A_subunit and atpE_GeneID:32282061_ATP_synthase_CF1_epsilon_subunit and (atpB_GeneID:32282106_ATP_synthase_CF1_beta_subunit or lcl_OU466859.2_prot_CAH2052074.1_701)

3. photosystem II, EC 1.10.3.9
   2 H2O, water [chloroplast] + 4 H+, proton [chloroplast] + 4 Photon [chloroplast] + 2 Plastoquinone-9 [chloroplast] → O2, oxygen [chloroplast] + 2 Plastoquinol-9 [chloroplast] + 4 H+, proton [thylakoidLumen]
   Genes: (psbA_GeneID:32282086_photosystem_II_protein_D1 and psbK_GeneID:32282085_photosystem_II_protein_K and psbI_GeneID:32282149_photosystem_II_protein_I and psbM_GeneID:32282151_photosystem_II_protein_M and psbD_GeneID:32282088_photosystem_II_protein_D2 and psbC_GeneID:32282140_photosystem_II_44_kDa_protein and psbZ_GeneID:32282079_photosystem_II_protein_Z and psbJ_GeneID:32282141_photosystem_II_protein_J and psbL_GeneID:32282094_photosystem_II_protein_L and psbF_GeneID:32282116_photosystem_II_protein_VI and psbE_GeneID:32282115_photosystem_II_protein_V and (lcl_OU466859.2_prot_CAH2052080.1_704 or lcl_OU466859.2_prot_CAH2052096.1_712 or lcl_OU466859.2_prot_CAH2052128.1_728 or lcl_OU466859.2_prot_CAH2052145.1_736 or psbB_GeneID:32282133_photosystem_II_47_kDa_protein) and psbT_GeneID:32282098_photosystem_II_protein_T and psbN_GeneID:32282135_photosystem_II_protein_N and psbH_GeneID:32282154_photosystem_II_protein_H and At1g06680 and lcl_OU466857.2_prot_CAH2035596.1_1456 and At1g67740 and lcl_OU466861.1_prot_CAH2067862.1_2976 and At2g06520 and lcl_OU466860.2_prot_CAH2060009.1_1567 and At3g21055 and (lcl_OU466858.1_prot_CAH2043094.1_61 or lcl_OU466861.1_prot_CAH2064445.1_1004) and At4g05180) or (psbA_GeneID:32282086_photosystem_II_protein_D1 and psbK_GeneID:32282085_photosystem_II_protein_K and psbI_GeneID:32282149_photosystem_II_protein_I and psbM_GeneID:32282151_photosystem_II_protein_M and psbD_GeneID:32282088_photosystem_II_protein_D2 and psbC_GeneID:32282140_photosystem_II_44_kDa_protein and psbZ_GeneID:32282079_photosystem_II_protein_Z and psbJ_GeneID:32282141_photosystem_II_protein_J and psbL_GeneID:32282094_photosystem_II_protein_L and psbF_GeneID:32282116_photosystem_II_protein_VI and psbE_GeneID:32282115_photosystem_II_protein_V and (lcl_OU466859.2_prot_CAH2052080.1_704 or lcl_OU466859.2_prot_CAH2052096.1_712 or lcl_OU466859.2_prot_CAH2052128.1_728 or lcl_OU466859.2_prot_CAH2052145.1_736 or psbB_GeneID:32282133_photosystem_II_47_kDa_protein) and psbT_GeneID:32282098_photosystem_II_protein_T and psbN_GeneID:32282135_photosystem_II_protein_N and psbH_GeneID:32282154_photosystem_II_protein_H and At1g06680 and lcl_OU466857.2_prot_CAH2035596.1_1456 and At1g67740 and lcl_OU466861.1_prot_CAH2067862.1_2976 and At2g06520 and lcl_OU466860.2_prot_CAH2060009.1_1567 and At3g21055 and (lcl_OU466858.1_prot_CAH2043094.1_61 or lcl_OU466861.1_prot_CAH2064445.1_1004) and At4g21280) or (psbA_GeneID:32282086_photosystem_II_protein_D1 and psbK_GeneID:32282085_photosystem_II_protein_K and psbI_GeneID:32282149_photosystem_II_protein_I and psbM_GeneID:32282151_photosystem_II_protein_M and psbD_GeneID:32282088_photosystem_II_protein_D2 and psbC_GeneID:32282140_photosystem_II_44_kDa_protein and psbZ_GeneID:32282079_photosystem_II_protein_Z and psbJ_GeneID:32282141_photosystem_II_protein_J and psbL_GeneID:32282094_photosystem_II_protein_L and psbF_GeneID:32282116_photosystem_II_protein_VI and psbE_GeneID:32282115_photosystem_II_protein_V and (lcl_OU466859.2_prot_CAH2052080.1_704 or lcl_OU466859.2_prot_CAH2052096.1_712 or lcl_OU466859.2_prot_CAH2052128.1_728 or lcl_OU466859.2_prot_CAH2052145.1_736 or psbB_GeneID:32282133_photosystem_II_47_kDa_protein) and psbT_GeneID:32282098_photosystem_II_protein_T and psbN_GeneID:32282135_photosystem_II_protein_N and psbH_GeneID:32282154_photosystem_II_protein_H and At1g06680 and lcl_OU466857.2_prot_CAH2035596.1_1456 and At1g67740 and lcl_OU466861.1_prot_CAH2067862.1_2976 and At2g06520 and lcl_OU466860.2_prot_CAH2060009.1_1567 and At3g21055 and At4g05180 and (lcl_OU466858.1_prot_CAH2043094.1_61 or lcl_OU466861.1_prot_CAH2064445.1_1004)) or (psbA_GeneID:32282086_photosystem_II_protein_D1 and psbK_GeneID:32282085_photosystem_II_protein_K and psbI_GeneID:32282149_photosystem_II_protein_I and psbM_GeneID:32282151_photosystem_II_protein_M and psbD_GeneID:32282088_photosystem_II_protein_D2 and psbC_GeneID:32282140_photosystem_II_44_kDa_protein and psbZ_GeneID:32282079_photosystem_II_protein_Z and psbJ_GeneID:32282141_photosystem_II_protein_J and psbL_GeneID:32282094_photosystem_II_protein_L and psbF_GeneID:32282116_photosystem_II_protein_VI and psbE_GeneID:32282115_photosystem_II_protein_V and (lcl_OU466859.2_prot_CAH2052080.1_704 or lcl_OU466859.2_prot_CAH2052096.1_712 or lcl_OU466859.2_prot_CAH2052128.1_728 or lcl_OU466859.2_prot_CAH2052145.1_736 or psbB_GeneID:32282133_photosystem_II_47_kDa_protein) and psbT_GeneID:32282098_photosystem_II_protein_T and psbN_GeneID:32282135_photosystem_II_protein_N and psbH_GeneID:32282154_photosystem_II_protein_H and At1g06680 and lcl_OU466857.2_prot_CAH2035596.1_1456 and At1g67740 and lcl_OU466861.1_prot_CAH2067862.1_2976 and At2g06520 and lcl_OU466860.2_prot_CAH2060009.1_1567 and At3g21055 and At4g21280 and (lcl_OU466858.1_prot_CAH2043094.1_61 or lcl_OU466861.1_prot_CAH2064445.1_1004))

4. Plastoquinol:oxidized-plastocyanin oxidoreductase, EC 7.1.1.6
   2 H+, proton [chloroplast] + 2 Oxidized plastocyanin [chloroplast] + Plastoquinol-9 [chloroplast] → 2 Reduced plastocyanin [chloroplast] + Plastoquinone-9 [chloroplast] + 4 H+, proton [thylakoidLumen]
   Genes: lcl_OU466862.2_prot_CAH2071806.1_2066

5. photosystem I, EC 1.97.1.12
   Oxidized ferredoxin + Photon + Reduced plastocyanin → Reduced ferredoxin + Oxidized plastocyanin  (chloroplast)
   Genes: ((lcl_OU466859.2_prot_CAH2052161.1_744 or psaB_GeneID:32282147_photosystem_I_P700_chlorophyll_a_apoprotein_A2) and (lcl_OU466859.2_prot_CAH2052159.1_743 or psaA_GeneID:32282097_photosystem_I_P700_chlorophyll_a_apoprotein_A1) and psaI_GeneID:32282152_photosystem_I_subunit_VIII and psaJ_GeneID:32282075_photosystem_I_subunit_IX and psaC_GeneID:32282172_photosystem_I_subunit_VII and At1g03130 and lcl_OU466857.2_prot_CAH2038579.1_3425 and (lcl_OU466857.2_prot_CAH2034494.1_899 or lcl_OU466860.2_prot_CAH2059389.1_1185) and lcl_OU466857.2_prot_CAH2034717.1_1011 and (lcl_OU466857.2_prot_CAH2036472.1_2040 or lcl_OU466859.2_prot_CAH2053570.1_1817) and lcl_OU466857.2_prot_CAH2033442.1_56 and At2g20260 and lcl_OU466860.2_prot_CAH2057705.1_119 and At4g12800 and At5g64040) or ((lcl_OU466859.2_prot_CAH2052161.1_744 or psaB_GeneID:32282147_photosystem_I_P700_chlorophyll_a_apoprotein_A2) and (lcl_OU466859.2_prot_CAH2052159.1_743 or psaA_GeneID:32282097_photosystem_I_P700_chlorophyll_a_apoprotein_A1) and psaI_GeneID:32282152_photosystem_I_subunit_VIII and psaJ_GeneID:32282075_photosystem_I_subunit_IX and psaC_GeneID:32282172_photosystem_I_subunit_VII and At1g03130 and lcl_OU466857.2_prot_CAH2038579.1_3425 and (lcl_OU466857.2_prot_CAH2034494.1_899 or lcl_OU466860.2_prot_CAH2059389.1_1185) and lcl_OU466857.2_prot_CAH2034717.1_1011 and lcl_OU466857.2_prot_CAH2033442.1_56 and At2g20260 and lcl_OU466860.2_prot_CAH2057705.1_119 and (lcl_OU466857.2_prot_CAH2036472.1_2040 or lcl_OU466859.2_prot_CAH2053570.1_1817) and At4g12800 and At5g64040) or ((lcl_OU466859.2_prot_CAH2052161.1_744 or psaB_GeneID:32282147_photosystem_I_P700_chlorophyll_a_apoprotein_A2) and (lcl_OU466859.2_prot_CAH2052159.1_743 or psaA_GeneID:32282097_photosystem_I_P700_chlorophyll_a_apoprotein_A1) and psaI_GeneID:32282152_photosystem_I_subunit_VIII and psaJ_GeneID:32282075_photosystem_I_subunit_IX and psaC_GeneID:32282172_photosystem_I_subunit_VII and At1g03130 and lcl_OU466857.2_prot_CAH2038579.1_3425 and (lcl_OU466857.2_prot_CAH2034494.1_899 or lcl_OU466860.2_prot_CAH2059389.1_1185) and lcl_OU466857.2_prot_CAH2034717.1_1011 and (lcl_OU466857.2_prot_CAH2036472.1_2040 or lcl_OU466859.2_prot_CAH2053570.1_1817) and lcl_OU466857.2_prot_CAH2033442.1_56 and lcl_OU466860.2_prot_CAH2057705.1_119 and At4g12800 and At4g28750 and At5g64040) or ((lcl_OU466859.2_prot_CAH2052161.1_744 or psaB_GeneID:32282147_photosystem_I_P700_chlorophyll_a_apoprotein_A2) and (lcl_OU466859.2_prot_CAH2052159.1_743 or psaA_GeneID:32282097_photosystem_I_P700_chlorophyll_a_apoprotein_A1) and psaI_GeneID:32282152_photosystem_I_subunit_VIII and psaJ_GeneID:32282075_photosystem_I_subunit_IX and psaC_GeneID:32282172_photosystem_I_subunit_VII and lcl_OU466857.2_prot_CAH2038579.1_3425 and (lcl_OU466857.2_prot_CAH2034494.1_899 or lcl_OU466860.2_prot_CAH2059389.1_1185) and lcl_OU466857.2_prot_CAH2034717.1_1011 and (lcl_OU466857.2_prot_CAH2036472.1_2040 or lcl_OU466859.2_prot_CAH2053570.1_1817) and lcl_OU466857.2_prot_CAH2033442.1_56 and At2g20260 and lcl_OU466860.2_prot_CAH2057705.1_119 and At4g02770 and At4g12800 and At5g64040) or ((lcl_OU466859.2_prot_CAH2052161.1_744 or psaB_GeneID:32282147_photosystem_I_P700_chlorophyll_a_apoprotein_A2) and (lcl_OU466859.2_prot_CAH2052159.1_743 or psaA_GeneID:32282097_photosystem_I_P700_chlorophyll_a_apoprotein_A1) and psaI_GeneID:32282152_photosystem_I_subunit_VIII and psaJ_GeneID:32282075_photosystem_I_subunit_IX and psaC_GeneID:32282172_photosystem_I_subunit_VII and At1g03130 and lcl_OU466857.2_prot_CAH2038579.1_3425 and (lcl_OU466857.2_prot_CAH2034494.1_899 or lcl_OU466860.2_prot_CAH2059389.1_1185) and lcl_OU466857.2_prot_CAH2034717.1_1011 and lcl_OU466857.2_prot_CAH2033442.1_56 and lcl_OU466860.2_prot_CAH2057705.1_119 and (lcl_OU466857.2_prot_CAH2036472.1_2040 or lcl_OU466859.2_prot_CAH2053570.1_1817) and At4g12800 and At4g28750 and At5g64040) or ((lcl_OU466859.2_prot_CAH2052161.1_744 or psaB_GeneID:32282147_photosystem_I_P700_chlorophyll_a_apoprotein_A2) and (lcl_OU466859.2_prot_CAH2052159.1_743 or psaA_GeneID:32282097_photosystem_I_P700_chlorophyll_a_apoprotein_A1) and psaI_GeneID:32282152_photosystem_I_subunit_VIII and psaJ_GeneID:32282075_photosystem_I_subunit_IX and psaC_GeneID:32282172_photosystem_I_subunit_VII and lcl_OU466857.2_prot_CAH2038579.1_3425 and (lcl_OU466857.2_prot_CAH2034494.1_899 or lcl_OU466860.2_prot_CAH2059389.1_1185) and lcl_OU466857.2_prot_CAH2034717.1_1011 and lcl_OU466857.2_prot_CAH2033442.1_56 and At2g20260 and lcl_OU466860.2_prot_CAH2057705.1_119 and (lcl_OU466857.2_prot_CAH2036472.1_2040 or lcl_OU466859.2_prot_CAH2053570.1_1817) and At4g02770 and At4g12800 and At5g64040) or ((lcl_OU466859.2_prot_CAH2052161.1_744 or psaB_GeneID:32282147_photosystem_I_P700_chlorophyll_a_apoprotein_A2) and (lcl_OU466859.2_prot_CAH2052159.1_743 or psaA_GeneID:32282097_photosystem_I_P700_chlorophyll_a_apoprotein_A1) and psaI_GeneID:32282152_photosystem_I_subunit_VIII and psaJ_GeneID:32282075_photosystem_I_subunit_IX and psaC_GeneID:32282172_photosystem_I_subunit_VII and lcl_OU466857.2_prot_CAH2038579.1_3425 and (lcl_OU466857.2_prot_CAH2034494.1_899 or lcl_OU466860.2_prot_CAH2059389.1_1185) and lcl_OU466857.2_prot_CAH2034717.1_1011 and (lcl_OU466857.2_prot_CAH2036472.1_2040 or lcl_OU466859.2_prot_CAH2053570.1_1817) and lcl_OU466857.2_prot_CAH2033442.1_56 and lcl_OU466860.2_prot_CAH2057705.1_119 and At4g02770 and At4g12800 and At4g28750 and At5g64040) or ((lcl_OU466859.2_prot_CAH2052161.1_744 or psaB_GeneID:32282147_photosystem_I_P700_chlorophyll_a_apoprotein_A2) and (lcl_OU466859.2_prot_CAH2052159.1_743 or psaA_GeneID:32282097_photosystem_I_P700_chlorophyll_a_apoprotein_A1) and psaI_GeneID:32282152_photosystem_I_subunit_VIII and psaJ_GeneID:32282075_photosystem_I_subunit_IX and psaC_GeneID:32282172_photosystem_I_subunit_VII and lcl_OU466857.2_prot_CAH2038579.1_3425 and (lcl_OU466857.2_prot_CAH2034494.1_899 or lcl_OU466860.2_prot_CAH2059389.1_1185) and lcl_OU466857.2_prot_CAH2034717.1_1011 and lcl_OU466857.2_prot_CAH2033442.1_56 and lcl_OU466860.2_prot_CAH2057705.1_119 and (lcl_OU466857.2_prot_CAH2036472.1_2040 or lcl_OU466859.2_prot_CAH2053570.1_1817) and At4g02770 and At4g12800 and At4g28750 and At5g64040)

6. Ferredoxin:NADP+ oxidoreductase, EC 1.18.1.2
   NADP+ + H+, proton + 2 Reduced ferredoxin ⇌ NADPH + 2 Oxidized ferredoxin  (chloroplast)
   Genes: lcl_OU466857.2_prot_CAH2036761.1_2329 and lcl_OU466858.1_prot_CAH2043040.1_33

7. ferredoxin---quinone oxidoreductase (H+-translocating); NDH-1L complex; 7.1.1.10, EC 7.1.1.-
   6 H+, proton [chloroplast] + 2 Reduced ferredoxin [chloroplast] + Plastoquinone-9 [chloroplast] → 2 Oxidized ferredoxin [chloroplast] + Plastoquinol-9 [chloroplast] + 4 H+, proton [thylakoidLumen]
   Genes: lcl_OU466857.2_prot_CAH2036943.1_2438 or lcl_OU466857.2_prot_CAH2037427.1_2676 or lcl_OU466857.2_prot_CAH2037800.1_2862 or lcl_OU466858.1_prot_CAH2046573.1_2100 or lcl_OU466859.2_prot_CAH2052018.1_673 or lcl_OU466859.2_prot_CAH2052088.1_708 or lcl_OU466859.2_prot_CAH2052142.1_735 or lcl_OU466859.2_prot_CAH2052153.1_740 or lcl_OU466859.2_prot_CAH2053560.1_1807 or lcl_OU466859.2_prot_CAH2055363.1_3041 or lcl_OU466860.2_prot_CAH2058722.1_748 or lcl_OU466861.1_prot_CAH2066632.1_2304 or lcl_OU466862.2_prot_CAH2069549.1_392 or lcl_OU466862.2_prot_CAH2072877.1_3005 or ndhA_GeneID:32282180_NADH_dehydrogenase_subunit_1 or ndhB_GeneID:32282073_NADH_dehydrogenase_subunit_2 or ndhB_GeneID:32282166_NADH_dehydrogenase_subunit_2 or ndhC_GeneID:32282103_NADH_dehydrogenase_subunit_3 or ndhD_GeneID:32282165_NADH_dehydrogenase_subunit_4 or ndhE_GeneID:32282168_NADH_dehydrogenase_subunit_4L or ndhF_GeneID:32282181_NADH_dehydrogenase_subunit_5 or ndhG_GeneID:32282175_NADH_dehydrogenase_subunit_6 or ndhH_GeneID:32282174_NADH_dehydrogenase_subunit_7 or ndhI_GeneID:32282178_NADH_dehydrogenase_subunit_I or ndhJ_GeneID:32282093_NADH_dehydrogenase_subunit_J or ndhK_GeneID:32282104_NADH_dehydrogenase_subunit_K
   Note: 10.7554/eLife.49305

Subsystem: Lightreactions